Pentose phosphate pathway in Owenweeksia hongkongensis DSM 17368
Subsystem of KBase model GCF_000236705.1, a genome-scale metabolic model of Owenweeksia hongkongensis DSM 17368. It holds 9 reactions and 9 genes.
The model file names no subsystems; reactions are grouped by the subsystem or pathway that their identifiers have in BiGG, VMH, KEGG or MetaCyc, so a group may be only a fragment of its pathway.

1. ATP:D-ribose 5-phosphotransferase, EC 2.7.1.15
   ATP + D-Ribose <-> ADP + H+ + ribose-5-phosphate  (cytosol)
   Genes: OWEHO_RS11825
   KEGG R01051

2. D-ribose-5-phosphate aldose-ketose-isomerase, EC 5.3.1.6
   ribose-5-phosphate <-> D-Ribulose5-phosphate  (cytosol)
   Genes: OWEHO_RS11390
   KEGG R01056

3. D-Ribulose-5-phosphate 3-epimerase, EC 5.1.3.1
   D-Ribulose5-phosphate <-> D-Xylulose5-phosphate  (cytosol)
   Genes: OWEHO_RS07480
   KEGG R01529

4. Sedoheptulose-7-phosphate:D-glyceraldehyde-3-phosphate glycolaldehyde transferase, EC 2.2.1.1
   Glyceraldehyde3-phosphate + Sedoheptulose7-phosphate <-> ribose-5-phosphate + D-Xylulose5-phosphate  (cytosol)
   Genes: OWEHO_RS06615 or OWEHO_RS06605
   KEGG R01641

5. ATP:D-ribose-5-phosphate diphosphotransferase, EC 2.7.6.1
   ATP + ribose-5-phosphate <-> AMP + H+ + PRPP  (cytosol)
   Genes: OWEHO_RS13295
   KEGG R01049

6. ATP:2-dehydro-3-deoxy-D-gluconate 6-phosphotransferase, EC 2.7.1.178, 2.7.1.45
   ATP + 2-keto-3-deoxygluconate <-> ADP + H+ + 2-Keto-3-deoxy-6-phosphogluconate  (cytosol)
   Genes: OWEHO_RS10935
   KEGG R01541

7. 2-dehydro-3-deoxy-D-gluconate-6-phosphate D-glyceraldehyde-3-phosphate-lyase, EC 4.1.2.-, 4.1.2.14
   2-Keto-3-deoxy-6-phosphogluconate <-> Pyruvate + Glyceraldehyde3-phosphate  (cytosol)
   Genes: OWEHO_RS10940
   KEGG R05605

8. sedoheptulose-7-phosphate:D-glyceraldehyde-3-phosphate glyceronetransferase, EC 2.2.1.2
   Glyceraldehyde3-phosphate + Sedoheptulose7-phosphate <-> D-fructose-6-phosphate + D-Erythrose4-phosphate  (cytosol)
   Genes: OWEHO_RS04230
   KEGG R08575

9. Deoxyribokinase, EC 2.7.1.15
   ADP + H+ + deoxyribose-5-phosphate <-> ATP + Thyminose  (cytosol)
   Genes: OWEHO_RS11825
   KEGG R02750